Staphylococcus_aureus_subsp._aureus_JH9_SEED_model (yw595/SEED): Sucrose utilization
Organism: Staphylococcus aureus subsp. aureus JH9
3 reactions and 2 genes.

reaction | equation | compartment | EC | gene rule | PMID
rxn01737: Raffinose fructohydrolase | H2O + Melitose <-> D-Fructose + Melibiose | cytosol | 3.2.1.26 | peg.1333 | -
rxn00547: ATP:D-fructose 6-phosphotransferase | ATP + D-Fructose <-> ADP + D-fructose-6-phosphate | cytosol | 2.7.1.1 | peg.1332 | -
rxn02760: Sucrose 6-phosphate fructohydrolase | H2O + 6-Phosphosucrose <-> D-glucose-6-phosphate + D-Fructose | cytosol | 3.2.1.26 | peg.1333 | -